One subsystem of Arnold2014_fum2_Cntl_Loopless_tpt2 (HAHerrmann/FluxSamplingCol0Fum2), a genome-scale metabolic model of Arabidopsis thaliana: 6 reactions and 15 genes.

1. ANT synthase, EC 4.1.3.27
   Glutamine + Chorismate → H+, proton + Anthranilate + Glutamate + Pyruvate  (chloroplast)
   Genes: 2*(AT1G24807) and 2*(AT3G55870 or ASA1 or ASA2) Closed in the default model.

2. ANT PR-transferase, EC 2.4.2.18
   Anthranilate + 5-Phosphoribosyl 1-pyrophosphate → H+, proton + 5-Phosphoribosyl-anthranilate + Diphosphate, Pyrophosphate  (chloroplast)
   Genes: TRP1 Closed in the default model.

3. Ind-GP synthase, EC 4.1.1.48
   1-(2-Carboxyphenylamino)-1-deoxy-D-ribulose 5-phosphate + H+, proton → Indole-glycerol 3-phosphate + H2O, water + CO2, carbon dioxide  (chloroplast)
   Genes: AT5G48220 or AT2G04400 Closed in the default model.

4. Ind-GP lyase, EC 4.1.2.8
   Indole-glycerol 3-phosphate → Glyceraldehyde 3-phosphate + Indole  (chloroplast)
   Genes: TSA1 or AT4G02610 Closed in the default model.

5. Trp synthase, EC 4.2.1.20, 4.2.1.222
   Indole + Serine → H2O, water + Tryptophan  (chloroplast)
   Genes: TSA1 and (TSB2 or TSB1) Closed in the default model.

6. PR-ANT isomerase, EC 5.3.1.24
   5-Phosphoribosyl-anthranilate → 1-(2-Carboxyphenylamino)-1-deoxy-D-ribulose 5-phosphate  (chloroplast)
   Genes: PAI2 or PAI3 or PAI1 Closed in the default model.

Subsystem: tryptophan synthesis